Cardiolipin Biosynthesis CL(a-13:0/a-25:0/i-22:0/a-13:0) (SMP0045223, PW046127)

Organism: Homo sapiens
Category: Disease

Steps
1. NADH + Dihydroxyacetone phosphate + Hydrogen Ion => NAD + Glycerol 3-phosphate; catalyst: Glycerol-3-phosphate dehydrogenase [NAD(+)], cytoplasmic (GPD1)
2. Anteisotridecanoyl-CoA + Glycerol 3-phosphate => Coenzyme A + LPA(a-13:0/0:0); catalyst: Glycerol-3-phosphate acyltransferase 1, mitochondrial (GPAM)
3. Anteisopentacosanoyl-CoA + LPA(a-13:0/0:0) => Coenzyme A + PA(a-13:0/a-25:0); catalyst: 1-acyl-sn-glycerol-3-phosphate acyltransferase epsilon (AGPAT5)
4. Cytidine triphosphate + PA(a-13:0/a-25:0) => CDP-DG(a-13:0/a-25:0) + Pyrophosphate; catalyst: Phosphatidate cytidylyltransferase 2 (CDS2); EC 2.7.7.41
5. CDP-DG(a-13:0/a-25:0) + Glycerol 3-phosphate => PGP(a-13:0/a-25:0) + Cytidine monophosphate; catalyst: CDP-diacylglycerol--glycerol-3-phosphate 3-phosphatidyltransferase, mitochondrial (PGS1); EC 2.7.8.5
6. PGP(a-13:0/a-25:0) + Water => PG(a-13:0/a-25:0) + Phosphate; catalyst: Phosphatidylglycerophosphatase and protein-tyrosine phosphatase 1 (PTPMT1)
7. CDP-DG(i-22:0/a-13:0) + PG(a-13:0/a-25:0) => Cytidine monophosphate + CL(a-13:0/a-25:0/i-22:0/a-13:0); catalyst: Cardiolipin synthase (CRLS1)

Linked pathways
Glycolysis via Dihydroxyacetone phosphate

Proteins
Phosphatidate cytidylyltransferase 2 (CDS2, O95674); Cardiolipin synthase (CRLS1, Q9UJA2); CDP-diacylglycerol--glycerol-3-phosphate 3-phosphatidyltransferase, mitochondrial (PGS1, Q32NB8); Glycerol-3-phosphate acyltransferase 1, mitochondrial (GPAM, Q9HCL2); Glycerol-3-phosphate dehydrogenase [NAD(+)], cytoplasmic (GPD1, P21695); Phosphatidylglycerophosphatase and protein-tyrosine phosphatase 1 (PTPMT1, Q8WUK0); 1-acyl-sn-glycerol-3-phosphate acyltransferase epsilon (AGPAT5, Q9NUQ2)

Metabolites
Anteisopentacosanoyl-CoA; Anteisotridecanoyl-CoA; CDP-DG(a-13:0/a-25:0); CDP-DG(i-22:0/a-13:0); CL(a-13:0/a-25:0/i-22:0/a-13:0); Coenzyme A; Cytidine monophosphate; Cytidine triphosphate; Dihydroxyacetone phosphate; Glycerol 3-phosphate; Hydrogen Ion; LPA(a-13:0/0:0); NAD; NADH; PA(a-13:0/a-25:0); PG(a-13:0/a-25:0); PGP(a-13:0/a-25:0); Phosphate; Pyrophosphate; Water

Description
Cardiolipin (CL) is an important component of the inner mitochondrial membrane where it constitutes about 20% of the total lipid composition. It is essential for the optimal function of numerous enzymes that are involved in mitochondrial energy metabolism. (Wikipedia) Cardiolipin biosynthesis occurs mainly in the mitochondria, but there also exists an alternative synthesis route for CDP-diacylglycerol that takes place in the endoplasmic reticulum. This second route may supplement this pathway. All membrane-localized enzymes are coloured dark green in the image. First, dihydroxyacetone phosphate (or glycerone phosphate) from glycolysis is used by the cytosolic enzyme glycerol-3-phosphate dehydrogenase [NAD(+)] to synthesize sn-glycerol 3-phosphate. Second, the mitochondrial outer membrane enzyme glycerol-3-phosphate acyltransferase esterifies an acyl-group to the sn-1 position of sn-glycerol 3-phosphate to form 1-acyl-sn-glycerol 3-phosphate (lysophosphatidic acid or LPA). Third, the enzyme 1-acyl-sn-glycerol-3-phosphate acyltransferase converts LPA into phosphatidic acid (PA or 1,2-diacyl-sn-glycerol 3-phosphate) by esterifying an acyl-group to the sn-2 position of the glycerol backbone. PA is then transferred to the inner mitochondrial membrane to continue cardiolipin synthesis. Fourth, magnesium-dependent phosphatidate cytidylyltransferase catalyzes the conversion of PA into CDP-diacylglycerol. Fifth, CDP-diacylglycerol--glycerol-3-phosphate 3-phosphatidyltransferase synthesizes phosphatidylglycerophosphate (PGP). Sixth, phosphatidylglycerophosphatase and protein-tyrosine phosphatase dephosphorylates PGP to form phosphatidylglycerol (PG). Last, cardiolipin synthase catalyzes the synthesis of cardiolipin by transferring a phosphatidyl group from a second CDP-diacylglycerol to PG. It requires a divalent metal cation cofactor. Newly synthesized cardiolipins undergo remodeling, a process carried out by the enzyme tafazzin. A mutated tafazzin gene disrupts this post-synthetic remodeling and causes Barth syndrome (BTHS), an X-linked human disease (PMID: 16973164). BTHS patients seem to lack acyl specificity and consequently, many potential cardiolipin species can exist (PMID: 16226238).

References
PMID 16678169, PMID 21173190, PMID 22409430, PMID 18238778, PMID 16460752, PMID 24549054, PMID 7772607, PMID 14702039, PMID 17974005